One subsystem of FastCoreTest (opencobra/cobratoolbox), a genome-scale metabolic model of Homo sapiens: 23 reactions and 27 genes.

1. alpha-amylase, extracellular (strch1 -> strch2), EC 3.2.1.1
   8 H2O + starch, structure 1 (1,6-{7[1,4-Glc], 4[1,4-Glc]}) -> 8 D-glucose + starch, structure 2 (1,6-{2[1,4-Glc], [1,4-Glc]})  (extracellular space)
   Genes: (SLC3A2) or (AMY2B) or (AMY1C) or (AMY1A) or (AMY1B) or (SLC3A1 and SLC7A9) or (AMY1A) or (AMY2A)

2. RE0915, EC 3.2.1.1
   H2O + Maltotetraose <-> D-glucose + maltotriose  (extracellular space)
   Genes: (AMY2B) or (LYZL1) or (AMY1A) or (AMY1B) or (AMY1C) or (AMY2A) or (AMY1A) or (AMY1B) or (AMY1C) or (AMY2A)
   Evidence: PMID 385176, 8528071, 890964

3. RE0926, EC 3.2.1.1
   H2O + maltopentaose <-> D-glucose + Maltotetraose  (extracellular space)
   Genes: (AMY1A) or (AMY1B) or (AMY1C) or (AMY2A) or (AMY1A) or (AMY1B) or (AMY1C) or (AMY2A) or (AMY2B) or (LYZL1)
   Evidence: PMID 385176, 8528071, 890964

4. RE0935, EC 3.2.1.1
   H2O + Maltohexaose <-> D-glucose + maltopentaose  (extracellular space)
   Genes: (AMY1A) or (AMY1B) or (AMY1C) or (AMY2A) or (AMY1A) or (AMY1B) or (AMY1C) or (AMY2A) or (AMY2B) or (LYZL1)
   Evidence: PMID 385176, 8528071, 890964

5. RE0944, EC 3.2.1.1
   H2O + maltoheptaose <-> D-glucose + Maltohexaose  (extracellular space)
   Genes: (AMY1A) or (AMY1B) or (AMY1C) or (AMY2A) or (AMY1A) or (AMY1B) or (AMY1C) or (AMY2A) or (AMY2B) or (LYZL1)
   Evidence: PMID 385176, 8528071, 890964

6. RE0958, EC 3.2.1.1
   H2O + maltodecaose <-> D-glucose + maltononaose  (extracellular space)
   Genes: (AMY1A) or (AMY1B) or (AMY1C) or (AMY2A) or (AMY1A) or (AMY1B) or (AMY1C) or (AMY2A) or (AMY2B) or (LYZL1)
   Evidence: PMID 8528071, 890964

7. Maltodextrin glucosidase (maltotriose), extracellular, EC 3.2.1.20
   H2O + maltotriose -> D-glucose + Maltose  (extracellular space)
   Genes: MGAM
   Evidence: PMID 3143729

8. alpha-glucosidase, extracellular, EC 3.2.1.20
   H2O + Maltose -> 2 D-glucose  (extracellular space)
   Genes: MGAM
   Evidence: PMID 3143729

9. oligo-1,6-glucosidase (strch2 ->strch3), extracellular, EC 3.2.1.10
   H2O + starch, structure 2 (1,6-{2[1,4-Glc], [1,4-Glc]}) -> D-glucose + Maltose  (extracellular space)
   Genes: SI

10. alpha-amylase, extracellular (glygn2 -> glygn4), EC 3.2.1.1
   8 H2O + glycogen, structure 2 (glycogenin-1,6-{7[1,4-Glc], 4[1,4-Glc]}) -> 8 D-glucose + glycogen, structure 4 (glycogenin-1,6-{2[1,4-Glc], [1,4-Glc]})  (extracellular space)
   Genes: (SLC3A2) or (AMY2B) or (AMY1C) or (AMY1A) or (AMY1B) or (SLC3A1 and SLC7A9) or (AMY1A) or (AMY2A)

11. oligo-1,6-glucosidase (glygn4 -> glygn5), extracellular, EC 3.2.1.10
   H2O + glycogen, structure 4 (glycogenin-1,6-{2[1,4-Glc], [1,4-Glc]}) -> D-glucose + glycogen, structure 5 (glycogenin-2[1,4-Glc])  (extracellular space)
   Genes: SI

12. glucoamylase, extracellular (glygn5 -> malt), EC 3.2.1.3
   H2O + glycogen, structure 5 (glycogenin-2[1,4-Glc]) -> Maltose + Tyr-194 of apo-glycogenin protein (primer for glycogen synthesis)  (extracellular space)
   Genes: MGAM
   Evidence: PMID 3143729

13. alpha-glucosidase, EC 3.2.1.20
   H2O + Maltose -> 2 D-glucose  (cytosol)
   Genes: (MGAM) or (GAA) or (GANC)
   Evidence: PMID 12370436, 7018580

14. alpha,alpha-trehalase, EC 3.2.1.28
   H2O + Trehalose -> 2 D-glucose  (extracellular space)
   Genes: TREH
   Evidence: PMID 12065209, 9427547

15. UDPglucose 6-dehydrogenase, EC 1.1.1.22
   H2O + 2 NAD+ + UDPglucose -> 3 H+ + 2 NADH + UDP-D-glucuronate  (cytosol)
   Genes: UGDH
   Evidence: PMID 9296457, 9737970

16. UDPglucose pyrophosphohydrolase, EC 3.6.1.9
   H2O + UDPglucose -> 2 H+ + D-Glucose 1-phosphate + UMP  (cytosol)
   Genes: (ENPP1) or (ENPP3) or (ENPP2)

17. UDPglucose pyrophosphohydrolase Pyrimidine metabolism / Starch and sucrose metabolism EC:3.6.1.45
   H2O + UDPglucose -> 2 H+ + UMP + D-Glucose 1-phosphate  (extracellular space)
   Genes: ENPP3 or ENPP1
   Evidence: PMID 11579996, 11946484, 12429023, 12846830, 1315502, 2822037, 2848456, 3001038, 4403504, 7532398, 7860751, 8001561

18. glycogenin self-glucosylation
   8 UDPglucose + Tyr-194 of apo-glycogenin protein (primer for glycogen synthesis) -> 8 H+ + 8 UDP + primed glycogenin (glycogenin-8[1,4-Glc])  (cytosol)
   Genes: (GYG2) and (GYS2) or (GYS2) and (GYG1) or (GYS1) and (GYG1) or (GYG2) and (GYS1)
   Evidence: PMID 15238248, 8602861, 9857012

19. glycogen synthase (ggn -> glygn1), EC 2.4.1.11
   3 UDPglucose + primed glycogenin (glycogenin-8[1,4-Glc]) -> 3 H+ + 3 UDP + glycogen, structure 1 (glycogenin-11[1,4-Glc])  (cytosol)
   Genes: (GYG2) and (GYS1) or (GYS2) and (GYG1) or (GYS1) and (GYG1) or (GYG2) and (GYS2)
   Evidence: PMID 15238248

20. 1,4-alpha-glucan branching enzyme (glygn1 -> glygn2), EC 2.4.1.18
   glycogen, structure 1 (glycogenin-11[1,4-Glc]) -> glycogen, structure 2 (glycogenin-1,6-{7[1,4-Glc], 4[1,4-Glc]})  (cytosol)
   Genes: GBE1
   Evidence: PMID 8463281

21. glycogen phosphorylase (glygn2 -> dxtrn), EC 2.4.1.1
   3 phosphate + glycogen, structure 2 (glycogenin-1,6-{7[1,4-Glc], 4[1,4-Glc]}) -> 3 D-Glucose 1-phosphate + phosphorylase-limit dextrin (glycogenin-1,6{4[1,4-Glc], 4[1,4-Glc]})  (cytosol)
   Genes: (PYGB) or (PYGM) or (PYGL)
   Evidence: PMID 3346228

22. glycogen debranching enzyme, EC 3.2.1.33
   H2O + phosphorylase-limit dextrin (glycogenin-1,6{4[1,4-Glc], 4[1,4-Glc]}) -> D-glucose + glycogen, structure 3 (glycogenin-7[1,4-Glc])  (cytosol)
   Genes: (AGL) or (AGL) or (AGL) or (AGL) or (AGL) or (AGL)
   Evidence: PMID 1374391
   Note: lumped reaction, combination of 4-alpha-D-glucanotransferase (2.4.1.25) and amylo-alpha-1,6-glucosidase (3.2.1.33) NCD

23. glycogen phosphorylase (amyls -> glc-D), EC 2.4.1.1
   7 H2O + glycogen, structure 3 (glycogenin-7[1,4-Glc]) -> 7 D-glucose + Tyr-194 of apo-glycogenin protein (primer for glycogen synthesis)  (cytosol)
   Genes: (PYGB) or (PYGL) or (PYGM)
   Evidence: PMID 3346228

Genes: SLC3A2, AMY2B, AMY1C, AMY1A, AMY1B, SLC3A1, SLC7A9, AMY2A, MGAM, GYG2, GYS2, GYG1, GYS1, GBE1, AGL, PYGB, PYGM, PYGL, GAA, GANC, SI, TREH, UGDH, ENPP1, ENPP3, ENPP2, LYZL1

Subsystem: Starch and sucrose metabolism